AGORA2 Acinetobacter baumannii OIFC0162: Urea cycle
Organism: Acinetobacter baumannii OIFC0162
7 reactions and 9 genes.

1. N-acetylglutamate synthase (ACGS), EC 2.3.1.1
   Acetyl-CoA + L-glutamate => N-acetyl-L-glutamate(2-) + Coenzyme A + proton  (cytosol)
   Genes: 903907.3.1254_1.peg or 903907.3.1417_19_1.peg or 903907.3.1417_19_1.peg or 903907.3.2998_1.peg
   MetaNetX MNXR30582

2. Acetylornithine deacetylase, reversible (ACODAr), EC 3.5.1.14, 3.5.1.16
   N(2)-acetyl-L-ornithine + Water <=> Acetate + Ornithine  (cytosol)
   Genes: 903907.3.1094.peg or 903907.3.2877_10.peg or 903907.3.483_10.peg or 903907.3.818_14.peg
   MetaNetX MNXR30607

3. ornithine carbamoyltransferase (OCBT), EC 2.1.3.3
   Carbamoyl phosphate + Ornithine <=> L-citrulline + proton + hydrogenphosphate  (cytosol)
   Genes: 903907.3.2074_21.peg
   MetaNetX MNXR51003

4. Ornithine Decarboxylase (ORNDC), EC 4.1.1.17
   proton + Ornithine => Carbon dioxide + Putrescine  (cytosol)
   Rhea 22967; KEGG R00670; MetaNetX MNXR102209

5. Spermidine Synthase (SPMS), EC 2.5.1.16
   S-Adenosylmethioninamine + Putrescine => 5-Methylthioadenosine + proton + Spermidine  (cytosol)
   KEGG R01920; MetaNetX MNXR95860

6. N-acetyl-g-glutamyl-phosphate reductase (AGPR), EC 1.2.1.38
   2-acetamido-5-oxopentanoate + Nicotinamide adenine dinucleotide phosphate + hydrogenphosphate <=> N-acetyl-L-gamma-glutamyl phosphate(3-) + proton + Nicotinamide adenine dinucleotide phosphate - reduced  (cytosol)
   Genes: 903907.3.1886.peg
   MetaNetX MNXR571

7. L-Glutamate 5-Semialdehyde Dehydratase (Spontaneous) (G5SADs)
   L-Glutamate 5-semialdehyde => 1-Pyrroline-5-carboxylate + Water + proton  (cytosol)
   Rhea 28237; KEGG R03314; MetaNetX MNXR99897

Genes: 903907.3.1254_1.peg, 903907.3.1417_19_1.peg, 903907.3.2998_1.peg, 903907.3.1094.peg, 903907.3.2877_10.peg, 903907.3.483_10.peg, 903907.3.818_14.peg, 903907.3.1886.peg, 903907.3.2074_21.peg